One subsystem of The Consensus Genome-Scale Metabolic Model of Yeast (hongzhonglu/digital_cell_course), a genome-scale metabolic model of Saccharomyces cerevisiae S288C: 6 reactions and 2 genes.

reaction | equation | compartment | EC | gene rule | PMID
catalase | 2 hydrogen peroxide => 2 H2O + oxygen | cytoplasm | 1.11.1.6 | CTT1 [YGR088W] | 3536508
isocitrate lyase | isocitrate => glyoxylate + succinate | cytoplasm | 4.1.3.1, 4.1.3.30 | ICL1 [YER065C] | -
3-oxalomalate glyoxylate-lyase (oxaloacetate-forming) | 3-oxalomalate(3-) <=> glyoxylate + oxaloacetate | cytoplasm | 4.1.3.13 | - | -
seed:rxn00681 | CoA + H+ + 2-hydroxyglutarate <=> glyoxylate + H2O + propionyl-CoA | cytoplasm | - | - | -
malate/beta-methylmalate synthase | glyoxylate + H2O + propionyl-CoA => CoA + H+ + (2R,3S)-3-methylmalate | cytoplasm | 2.3.3.- | - | -
2-phosphoglycolate phosphohydrolase | H2O + 2-phosphoglycolate => phosphate + glycolate | cytoplasm | 3.1.3.18 | - | -

Subsystem: Glyoxylate and dicarboxylate metabolism